Path2Models BMID000000141111: Alanine, aspartate and glutamate metabolism
Organism: Zunongwangia profunda (strain DSM 18752 / CCTCC AB 206139 / SM-A87)
25 reactions and 25 genes.
The model assigns no subsystems; reactions are grouped by the KEGG pathway of their KEGG reaction, so a group may be only a fragment of its pathway. Arrows are two-way because the pipeline did not curate directions.

- H2O + L-glutamine zwitterion + 5-phosphoribosyl diphosphate ⇌ diphosphate(3-) + 5-phosphonato-D-ribosylaminium(1-) + L-glutamate in the intracellular. 5-phosphoribosylamine:diphosphate phospho-alpha-D-ribosyltransferase (glutamate-amidating) (EC 2.4.2.14), encoded by ZPR_RS01315.
- H2O + 2 ATP + L-glutamine zwitterion + bicarbonate ⇌ 2 H(+) + carbamoyl phosphate(2-) + 2 ADP + L-glutamate + phosphate in the intracellular. hydrogen-carbonate:L-glutamine amido-ligase (ADP-forming, carbamate-phosphorylating) (EC 6.3.5.5), encoded by carB or carA.
- H(+) + N-carbamoyl-L-aspartate(2-) + phosphate ⇌ carbamoyl phosphate(2-) + L-aspartate(1-) in the intracellular. carbamoyl-phosphate:L-aspartate carbamoyltransferase (EC 2.1.3.2), encoded by ZPR_RS09050.
- H(+) + IMP(2-) + L-aspartate(1-) + GTP ⇌ 2 H(+) + GDP(2-) + N(6)-(1,2-dicarboxylatoethyl)-AMP(4-) + phosphate in the intracellular. IMP:L-aspartate ligase (GDP-forming) (EC 6.3.4.4), encoded by ZPR_RS07945.
- AMP + fumarate(2-) ⇌ N(6)-(1,2-dicarboxylatoethyl)-AMP(4-) in the intracellular. N6-(1,2-dicarboxyethyl)AMP AMP-lyase (fumarate-forming) (EC 4.3.2.2), encoded by purB.
- H2O + ATP + L-glutamine zwitterion + L-aspartate(1-) ⇌ H(+) + diphosphate(3-) + AMP + L-asparagine zwitterion + L-glutamate in the intracellular. L-aspartate:L-glutamine amido-ligase (AMP-forming) (EC 6.3.5.4), encoded by asnB or asnB or ZPR_RS08490 or ZPR_RS21540 or ZPR_RS18655.
- NH4(+) + L-aspartate(1-) ⇌ L-asparagine zwitterion + H2O in the intracellular. L-Asparagine amidohydrolase (EC 3.5.1.1, 3.5.1.38, 3.5.5.4), encoded by ZPR_RS08490 or ZPR_RS21540 or asnB or asnB.
- H(+) + diphosphate(3-) + AMP + L-asparagine zwitterion ⇌ NH4(+) + ATP + L-aspartate(1-) in the intracellular. L-aspartate:ammonia ligase (AMP-forming) (EC 6.3.1.1, 6.3.5.4), encoded by asnB or asnB or ZPR_RS08490 or ZPR_RS21540.
- oxaloacetate + L-glutamate ⇌ 2-oxoglutarate + L-aspartate(1-) in the intracellular. L-Aspartate:2-oxoglutarate aminotransferase (EC 2.6.1.1), encoded by ZPR_RS04510 or ZPR_RS17695.
- H(+) + 2-oxoglutarate + L-glutamine zwitterion + NADPH ⇌ NADP(+) + 2 L-glutamate in the intracellular. L-Glutamate:NADP+ oxidoreductase (transaminating) (EC 1.4.1.13), encoded by ZPR_RS18655 or gdhA or ZPR_RS04510 or ZPR_RS10480 or ZPR_RS17695 or asnB or asnB.
- H(+) + NADH(2-) + 2-oxoglutarate + L-glutamine zwitterion ⇌ NAD(+) + 2 L-glutamate in the intracellular. L-glutamate:NAD+ oxidoreductase (transaminating) (EC 1.4.1.14), encoded by ZPR_RS18655 or gdhA or ZPR_RS04510 or ZPR_RS10480 or ZPR_RS17695 or asnB or asnB.
- H2O + NAD(+) + L-glutamate ⇌ H(+) + NADH(2-) + NH4(+) + 2-oxoglutarate in the intracellular. L-glutamate:NAD+ oxidoreductase (deaminating) (EC 1.4.1.2, 1.4.1.3, 1.4.1.4), encoded by ZPR_RS10480 or gdhA or ZPR_RS04510 or ZPR_RS17695 or ZPR_RS18655.
- H2O + NADP(+) + L-glutamate ⇌ H(+) + NH4(+) + 2-oxoglutarate + NADPH in the intracellular. L-Glutamate:NADP+ oxidoreductase (deaminating) (EC 1.4.1.13, 1.4.1.2, 1.4.1.3, 1.4.1.4), encoded by ZPR_RS10480 or gdhA or ZPR_RS04510 or ZPR_RS17695 or ZPR_RS18655.
- pyruvate + L-glutamate ⇌ 2-oxoglutarate + L-alanine zwitterion in the intracellular. L-Alanine:2-oxoglutarate aminotransferase (EC 2.6.1.2), encoded by ZPR_RS11210 or ZPR_RS04510 or ZPR_RS17695.
- H2O + L-alanine zwitterion + NAD(+) ⇌ H(+) + NADH(2-) + NH4(+) + pyruvate in the intracellular. L-Alanine:NAD+ oxidoreductase (deaminating) (EC 1.4.1.1), encoded by ZPR_RS11210.
- 2 H(+) + NADH(2-) + succinate(2-) ⇌ 4-oxobutanoate + H2O + NAD(+) in the intracellular. Succinate-semialdehyde:NAD+ oxidoreductase (EC 1.2.1.16, 1.2.1.24), encoded by ZPR_RS12350 or ZPR_RS14635.
- 2 H2O + (S)-1-pyrroline-5-carboxylate + NAD(+) ⇌ H(+) + NADH(2-) + L-glutamate in the intracellular. (S)-1-pyrroline-5-carboxylate:NAD+ oxidoreductase (EC 1.5.1.-, 1.5.1.12), encoded by pruA.
- H(+) + L-glutamine zwitterion + ADP + phosphate ⇌ NH4(+) + ATP + L-glutamate in the intracellular. L-Glutamate:ammonia ligase (ADP-forming) (EC 6.3.1.2), encoded by ZPR_RS14970 or ZPR_RS14975 or ZPR_RS17865.
- H2O + L-glutamine zwitterion ⇌ NH4(+) + L-glutamate in the intracellular. L-Glutamine amidohydrolase (EC 1.4.1.13, 1.4.7.1, 3.5.1.2, 3.5.1.38, 4.3.3.6, 6.3.5.4, 6.3.5.5), encoded by ZPR_RS17865 or ZPR_RS14970 or ZPR_RS14975.
- 2 H2O + (S)-1-pyrroline-5-carboxylate + NADP(+) ⇌ H(+) + NADPH + L-glutamate in the intracellular. (S)-1-pyrroline-5-carboxylate:NADP+ oxidoreductase (EC 1.5.1.12), encoded by pruA.
- L-glutamine zwitterion + beta-D-fructofuranose 6-phosphate(2-) ⇌ 2-ammonio-2-deoxy-D-glucopyranose 6-phosphate(1-) + L-glutamate in the intracellular. L-glutamine:D-fructose-6-phosphate isomerase (deaminating) (EC 2.6.1.16), encoded by glmS or ZPR_RS10000 or nagB.
- 2 H(+) + succinate(2-) + NADPH ⇌ 4-oxobutanoate + H2O + NADP(+) in the intracellular. Succinate-semialdehyde:NADP+ oxidoreductase (EC 1.2.1.16, 1.2.1.79), encoded by ZPR_RS12350 or ZPR_RS14635.
- pyruvate + glycine ⇌ L-alanine zwitterion + glyoxylate in the intracellular. L-Alanine:glyoxylate aminotransferase (EC 2.6.1.44), encoded by ZPR_RS11210.
- pyruvate + L-aspartate(1-) ⇌ L-alanine zwitterion + oxaloacetate in the intracellular. L-alanine:oxaloacetate aminotransferase (EC 2.6.1.12), encoded by ZPR_RS11210.
- H(+) + diphosphate(3-) + AMP + (N(omega)-L-arginino)succinate(1-) ⇌ L-citrulline zwitterion + ATP + L-aspartate(1-) in the intracellular. L-Citrulline:L-aspartate ligase (AMP-forming) (EC 6.3.4.5), encoded by ZPR_RS13275.